AGORA2 Streptococcus pneumoniae 4075 00: Lysine metabolism
Organism: Streptococcus pneumoniae 4075 00
8 reactions and 7 genes.

1. 4-hydroxy-tetrahydrodipicolinate synthase (4HTHDS)
   L-Aspartate 4-semialdehyde + Pyruvate <=> 4-hydroxy-tetrahydrodipicolinate + Water + proton  (cytosol)
   Genes: 760873.3.743.peg

2. 4-hydroxy-tetrahydrodipicolinate reductase (4HTHDR)
   4-hydroxy-tetrahydrodipicolinate + proton + Nicotinamide adenine dinucleotide - reduced <=> Water + Nicotinamide adenine dinucleotide + 2,3,4,5-Tetrahydrodipicolinate  (cytosol)
   Genes: 760873.3.1448.peg

3. L,L-diaminopimelate aminotransferase (irreversible) (26DAPLLATi)
   L-glutamate + Water + proton + 2,3,4,5-Tetrahydrodipicolinate => LL-2,6-Diaminoheptanedioate + 2-Oxoglutarate  (cytosol)
   Genes: 760873.3.1991.peg

4. Acetyl-L,L-diaminopimelate aminotransferase (ACEDIPIT), EC 2.6.1.-
   2-Oxoglutarate + N6-Acetyl-LL-2,6-diaminoheptanedioate <=> N Acetyl L 2 amino 6 oxopimelate + L-glutamate  (cytosol)
   Genes: 760873.3.1990.peg

5. 2,3,4,5-Tetrahydrodipicolinate conversion to L-2-Amino-6-oxopimelate (spontaneous) (L2A6OD2s)
   Water + proton + 2,3,4,5-Tetrahydrodipicolinate => L-2-Amino-6-oxopimelate  (cytosol)

6. N-acetyl-L,L-diaminopimelate deacetylase irreversible (DAPDAi)
   Water + N6-Acetyl-LL-2,6-diaminoheptanedioate => LL-2,6-Diaminoheptanedioate + Acetate  (cytosol)
   Genes: CN28_RS12845

7. diaminopimelate decarboxylase (DAPDC), EC 4.1.1.20
   meso-2,6-Diaminoheptanedioate + proton => Carbon dioxide + L-lysine  (cytosol)
   Genes: CN28_RS12205

8. lysine decarboxylase (LYSDC), EC 4.1.1.18
   proton + L-lysine => 1,5-Diaminopentane + Carbon dioxide  (cytosol)
   Genes: CN28_RS06205